AGORA2 Helicobacter pylori 52: Miscellaneous
Organism: Helicobacter pylori 52
11 reactions and 21 genes.
Reactions are grouped by the subsystem they have in other AGORA2 strains.

- Amide + H2O <=> R total + Ammonium in the cytoplasm. Amide hydrolase, encoded by HPKB_RS03010.
- 2,3-bisphosphonato-D-glycerate(5-) + ATP + H+ <=> ADP + Cyclic 2,3-bisphospho-D-glycerate + phosphate in the cytoplasm. cyclic 2,3-diphosphoglycerate synthase, encoded by HPKB_RS02210.
- L-arginine + Glyceraldehyde 3-phosphate <=> H+ + L-N2-(2-Carboxyethyl)arginine + phosphate in the cytoplasm. D-Glyceraldehyde 3-phosphate phosphatase, encoded by HPKB_RS03550 or WP_000346496.1.
- CO2 + H2O <=> H+ + Bicarbonate in the cytoplasm. Carboxylic Acid Dissociation (EC 4.2.1.1), encoded by HPKB_RS00020 or WP_000387108.1 or WP_014533514.1 or HPKB_RS05675 or WP_000650249.1. MetaNetX MNXR2856.
- tRNA-Containing-N7-Methylguanine + S-Adenosyl-L-homocysteine + H+ <=> tRNA-Guanine + S-Adenosyl-L-methionine in the cytoplasm. S-Adenosyl-L-Methionine:tRNA Guanine N7-Methyltransferase; (EC 2.1.1.33), encoded by WP_014533550.1 or WP_000862777.1 or WP_042350080.1 or WP_001106943.1 or WP_000278667.1. Rhea 42711; KEGG R00600.
- N-Substituted-Aminoacyl-tRNA + H2O => N-Substituted-Amino-Acid + tRNA in the cytoplasm. Aminoacyl-tRNA Aminoacylhydrolase (EC 3.1.1.29), encoded by HPKB_RS04285. Rhea 54451; KEGG R04238.
- 2-Hydroxymethylnaphthalene + NAD+ <=> 2-Naphthaldehyde + H+ + NADH in the cytoplasm. alcohol:NAD+ oxidoreductase, encoded by HPKB_RS05255.
- 1-Hydroxymethylnaphthalene + NAD+ <=> 1-Naphthaldehyde + H+ + NADH in the cytoplasm. alcohol:NAD+ oxidoreductase, encoded by HPKB_RS05255.
- Primary alcohol + NAD+ <=> Aldehyde + H+ + NADH in the cytoplasm. primary_alcohol:NAD+ oxidoreductase, encoded by HPKB_RS05255.
- Hydrogen peroxide + methanol => formaldehyde + 2 H2O in the cytoplasm. Peroxidase (Multiple Substrates) (EC 1.11.1.21, 1.11.1.6, 1.11.1.7), encoded by HPKB_RS02385 or HPKB_RS02425 or WP_000719549.1 or WP_000247376.1 or WP_000961628.1. Rhea 30694; KEGG R00602; MetaNetX MNXR103159.
- Secondary alcohol + NAD+ <=> H+ + Ketone + NADH in the cytoplasm. Secondary_alcohol:NAD+ oxidoreductase, encoded by HPKB_RS05255.